One subsystem of Andres (Talon-Jost/SynCom), a genome-scale metabolic model of an organism or community that the file does not name: 6 reactions and 3 genes.

1. Adenosine ribohydrolase, EC 3.2.2.1
   H2O + Adenosine -> Adenine + D-Ribose  (cytosol)
   Genes: gnl_DSMZ_unitig_0_quiver_consensus_2249114_2250040

2. AMP:diphosphate phospho-D-ribosyltransferase, EC 2.4.2.7
   Adenine + PRPP -> PPi + H+ + AMP  (cytosol)
   Genes: gnl_DSMZ_unitig_0_quiver_consensus_2088265_2087720

3. Adenosine ribohydrolase, EC 3.2.2.1
   H2O + Adenosine <-> Adenine + beta-D-Ribofuranose  (cytosol)
   Genes: gnl_DSMZ_unitig_0_quiver_consensus_2249114_2250040

4. GMP:diphosphate 5-phospho-alpha-D-ribosyltransferase, EC 2.4.2.22
   PRPP + Guanine -> PPi + H+ + GMP  (cytosol)
   Genes: gnl_DSMZ_unitig_0_quiver_consensus_2088265_2087720 or gnl_DSMZ_unitig_0_quiver_consensus_6844073_6844642

5. 1-(5'-Phosphoribosyl)-5-amino-4-imidazolecarboxamide:pyrophosphate phosphoribosyltransferase, EC 2.4.2.7
   PRPP + 5-Amino-4-imidazolecarboxyamide -> PPi + H+ + AICAR  (cytosol)
   Genes: gnl_DSMZ_unitig_0_quiver_consensus_2088265_2087720

6. adenine phosphoribosyltransferase, EC 2.4.2.7
   PPi + H+ + AICAR <-> PRPP + C04051  (cytosol)
   Genes: gnl_DSMZ_unitig_0_quiver_consensus_2088265_2087720

Subsystem: adenine and adenosine salvage II